MetaCyc:NAD de novo biosynthesis I in an organism or community that the file does not name
Subsystem of Model Exported from COBRA Toolbox (emilpaulitz/PCM), a genome-scale metabolic model of an organism or community that the file does not name. It holds 6 reactions and 2 genes.

- O2, oxygen + Aspartate => Hydrogen peroxide + iminoaspartate in the chloroplast. L-aspartate:oxygen oxidoreductase (EC 1.4.3.16), encoded by ATTul_0_5G22440.
- glycerone phosphate + iminoaspartate => 2 H2O, water + Orthophosphate + H+, proton + quinolinate in the chloroplast. Quinolinate synthase (EC 2.5.1.72), encoded by ATTul_0_5G48920.
- H2O, water + Adenosine 5-triphosphate + Glutamine + Deamino-NAD+ => Adenosine 5-monophosphate + Diphosphate, Pyrophosphate + Glutamate + H+, proton + NAD+ in the chloroplast. deamido-NAD+:L-glutamine amido-ligase (AMP-forming), no gene assigned. Evidence and GPR from Uniprot or BRENDA
- 2 H+, proton + quinolinate + 5-Phosphoribosyl 1-pyrophosphate => Diphosphate, Pyrophosphate + CO2, carbon dioxide + Nicotinic acid ribonucleotide in the chloroplast. quinolinic acid phosphoribosyltransferase (EC 2.4.2.19), no gene assigned.
- Adenosine 5-triphosphate + H+, proton + Nicotinic acid ribonucleotide => Diphosphate, Pyrophosphate + Deamino-NAD+ in the chloroplast. ATP:nicotinamide-nucleotide adenylyltransferase, no gene assigned. Evidence and GPR from Uniprot or BRENDA
- Adenosine 5-triphosphate + Deamino-NAD+ + Ammonia => Adenosine 5-monophosphate + Diphosphate, Pyrophosphate + H+, proton + NAD+ in the chloroplast. deamido-NAD+:ammonia ligase (AMP-forming), no gene assigned. Evidence and GPR from Uniprot or BRENDA

Genes: ATTul_0_5G48920, ATTul_0_5G22440